Vancomycin resistance - Mycobacterium tuberculosis CAS/NITR204
KEGG pathway mtuc01502
Organism: Mycobacterium tuberculosis CAS/NITR204 (Prokaryotes > Bacteria > Actinomycetota > Mycobacterium)
Genes are placed on KEGG's reference pathway by orthology. The organism may not use every step.
Class: Human Diseases > Drug resistance: antimicrobial

Vancomycin (VCM) is a glycopeptide antibiotic agent that inhibits the synthesis of peptidolgycan in the production of bacterial cell walls. It is active in most Gram-positive bacteria and acts by binding to the D-Ala-D-Ala C-terminus of pentapeptide, thus blocking the addition of subunits to the peptidoglycan backbone. The resistance to VCM was first described among enterococci in the late 1980s in Europe. Subsequently, vancomycin-resistant enteococci (VRE) have been observed in many countries. The genes encoding resistance are carried on plasmids that can tranfer themselves from cell to cell and on tranponsons that can jump from plamids to the chromosome. Up to now, at least six resistance operon types are characterized, namely VanA, VanB, VanC, VanD, VanE and VanG. The VanA and VanB operons are detected on plasmids or in the chromosome, whereas the rest are found in the chromosome. In addition, Streptomyces, which is non-pathogenic, non-glycopeptide-producing actinomycete, also shows high-level resistance to VCM. In Streptomyces, novel genes (vanK and vanJ) are characterized with no counterparts found in the resistance clusters of pathogenic bacteria. The expression of vancomycin resistance pathway is induced by the VanS-VanR two component system, and D-Ala-D-Lac or D-Ala-D-Ser dipsipeptides are formed in place of D-Ala-D-Ala dipeptide. Thus, VCM cannot bind to pentadepsipeptide[D-Lac] or pentadepsipeptide[D-Ser]. The D-Ala-D-Lac variation shows high levels of resistance to VCM, especially in VanA type, wheras the D-Ala-D-Ser variation shows low levels of resistance. The modified pepidoglycan can interact with cross-linking enzymes (PBPs), thus cell wall is successfully formed.

Genes:
- J113_05860: D-alanyl-D-alanine dipeptidase [K08641; EC 3.4.13.22]
- ddl (J113_20780): D-alanyl-alanine synthetase [K01921; EC 6.3.2.4]
- alr (J113_23960): alanine racemase [K01775; EC 5.1.1.1]
- mraY (J113_14950): phospho-N-acetylmuramoyl-pentapeptide-transferase [K01000; EC 2.7.8.13]
